One subsystem of NceranaePA08_1199 (maureencarey/paradigm), a genome-scale metabolic model of an organism or community that the file does not name: 12 reactions and 12 genes.
The model file names no subsystems; reactions are grouped by the subsystem or pathway that their identifiers have in BiGG, VMH, KEGG or MetaCyc, so a group may be only a fragment of its pathway.

- Dihydroxyacetone phosphate -> Glyceraldehyde 3-phosphate in the cytosol. Triose-phosphate isomerase (EC 5.3.1.1), encoded by AAJ76_1370002521-t41_1-p1 or AAJ76_1400049530-t41_1-p1.
- Glyceraldehyde 3-phosphate + Nicotinamide adenine dinucleotide + Phosphate -> 3-Phospho-D-glyceroyl phosphate + H+ + Nicotinamide adenine dinucleotide - reduced in the cytosol. Glyceraldehyde-3-phosphate dehydrogenase (EC 1.2.1.12, 1.2.1.59), encoded by AAJ76_4000112883-t41_1-p1.
- 3-Phospho-D-glyceroyl phosphate -> 2 3 Disphospho D glycerate + H+ in the cytosol. Diphosphoglyceromutase (EC 5.4.2.4), encoded by AAJ76_700042757-t41_1-p1.
- D-Glycerate 2-phosphate -> H2O + Phosphoenolpyruvate in the cytosol. Enolase (EC 4.2.1.11), encoded by AAJ76_4300015194-t41_1-p1.
- ADP + H+ + Phosphoenolpyruvate -> ATP + Pyruvate in the cytosol. Pyruvate kinase (EC 2.7.1.40), encoded by AAJ76_5600016640-t41_1-p1.
- Coenzyme A + Nicotinamide adenine dinucleotide + Pyruvate -> Acetyl-CoA + CO2 + Nicotinamide adenine dinucleotide - reduced in the cytosol. Pyruvate dehydrogenase (EC 1.2.4.1, 1.8.1.4, 1.2.1.51, 2.3.1.12), encoded by (AAJ76_3800023583-t41_1-p1 and AAJ76_730007221-t41_1-p1) or AAJ76_730007221-t41_1-p1.
- D-Glycerate 2-phosphate -> 3-Phospho-D-glycerate in the cytosol. Phosphoglycerate mutase (EC 5.4.2.11, 5.4.2.12, 5.4.2.1), encoded by AAJ76_700042757-t41_1-p1.
- 3-Phospho-D-glycerate + ATP -> 3-Phospho-D-glyceroyl phosphate + ADP in the cytosol. Phosphoglycerate kinase (EC 2.7.2.3), encoded by AAJ76_1370002521-t41_1-p1.
- Ethanol + Nicotinamide adenine dinucleotide phosphate -> Acetaldehyde + H+ + Nicotinamide adenine dinucleotide phosphate - reduced in the cytosol. Alcohol dehydrogenase (ethanol, NADP) (EC 1.1.1.71, 1.1.1.2), encoded by AAJ76_1000167844-t41_1-p1.
- ATP + D-Glucose 1-phosphate + H+ -> ADPglucose + Diphosphate in the cytosol. Glucose-1-phosphate adenylyltransferase (EC 2.7.7.27), encoded by AAJ76_100010422-t41_1-p1.
- D-Glucose 6-phosphate -> D-Fructose 6-phosphate in the cytosol. Glucose-6-phosphate isomerase (EC 5.3.1.9), encoded by AAJ76_1200023091-t41_1-p1.
- ATP + D-Fructose 6-phosphate -> ADP + D-Fructose 1,6-bisphosphate + H+ in the cytosol. Phosphofructokinase (EC 2.7.1.11), encoded by (AAJ76_400035759-t41_1-p1 and AAJ76_400035759-t41_1-p1) or AAJ76_400035759-t41_1-p1.

Genes: AAJ76_400035759-t41_1-p1, AAJ76_5600016640-t41_1-p1, AAJ76_1370002521-t41_1-p1, AAJ76_1400049530-t41_1-p1, AAJ76_4300015194-t41_1-p1, AAJ76_4000112883-t41_1-p1, AAJ76_700042757-t41_1-p1, AAJ76_1000167844-t41_1-p1, AAJ76_100010422-t41_1-p1, AAJ76_1200023091-t41_1-p1, AAJ76_3800023583-t41_1-p1, AAJ76_730007221-t41_1-p1

Subsystem: Glycolysis / Gluconeogenesis